One subsystem of AGORA2 Escherichia coli FDA505, a genome-scale metabolic model of Escherichia coli FDA505, version 2.01: 14 reactions and 19 genes.

1. Alanine Racemase, EC 5.1.1.1
   L-alanine <=> D-alanine  (cytosol)
   Genes: 1005471.3.1635.peg or 1005471.3.4844.peg
   Rhea 20252; KEGG R00401; MetaNetX MNXR95693

2. D-alanine--D-alanine ligase (EC 6.3.2.4)
   2 D-alanine + ATP => ADP + D-Alanyl-D-alanine + proton + hydrogenphosphate  (cytosol)
   MetaNetX MNXR614

3. D-Amino acid dehydrogenase, EC 1.4.99.1
   D-alanine + Flavin adenine dinucleotide oxidized + Water => Flavin adenine dinucleotide reduced + Ammonium + Pyruvate  (cytosol)
   Genes: WP_001266908.1 or ECFDA505_RS17000
   MetaNetX MNXR82105

4. N-Acetyl-L-Aspartate Amidohydrolase, EC 3.5.1.15
   N-acetyl-L-aspartate(2-) + Water => Acetate + L-aspartate  (cytosol)
   Genes: ECFDA505_RS13755
   MetaNetX MNXR101806

5. Argininosuccinate Synthase, EC 6.3.4.5
   L-aspartate + ATP + L-citrulline => AMP + N(omega)-(L-Arginino)succinate + proton + Diphosphate  (cytosol)
   Genes: 1005471.3.3859_23.peg
   Rhea 10935; KEGG R01954; MetaNetX MNXR95949

6. Argininosuccinate Lyase, EC 4.3.2.1
   N(omega)-(L-Arginino)succinate <=> L-arginine + Fumarate  (cytosol)
   Genes: 1005471.3.1559_25.peg or 1005471.3.4753_26.peg
   Rhea 24023; KEGG R01086; MetaNetX MNXR95948

7. Asparagine Synthase (Glutamine-Hydrolysing), EC 6.3.5.4
   L-aspartate + ATP + L-glutamine + Water => AMP + L-asparagine + L-glutamate + proton + Diphosphate  (cytosol)
   Genes: 1005471.3.767_11.peg
   Rhea 12231; KEGG R00578; MetaNetX MNXR96059

8. L Aspartate ammonia ligase ADP forming
   L-aspartate + ATP + Ammonium <=> ADP + L-asparagine + proton + hydrogenphosphate  (cytosol)
   Genes: ECFDA505_RS07340
   MetaNetX MNXR93660

9. L-Asparagine:hydroxylamine gamma-aspartyltransferase
   L-asparagine + proton + Hydroxylamine <=> L-Aspartylhydroxamate + Ammonium  (cytosol)
   Genes: WP_000785835.1

10. L-Asparagine Amidohydrolase / Cyanoamino Acid Metabolism / Nitrogen Metabolism Ec:3.5.1.1 Ec:3.5.1.38
   L-asparagine + Water => L-aspartate + Ammonium  (cytosol)
   Genes: 1005471.3.2283_16.peg or 1005471.3.3644_15.peg
   MetaNetX MNXR81754

11. asparagine synthetase, EC 6.3.1.1
   L-aspartate + ATP + Ammonium => AMP + L-asparagine + proton + Diphosphate  (cytosol)
   Genes: 1005471.3.4537.peg
   MetaNetX MNXR81756

12. L-aspartase, EC 4.3.1.1
   L-aspartate => Fumarate + Ammonium  (cytosol)
   Genes: WP_000069437.1 or ECFDA505_RS01360
   Rhea 16604; KEGG R00490; MetaNetX MNXR96099

13. Aspartate Transaminase, EC 2.6.1.1
   2-Oxoglutarate + L-aspartate <=> L-glutamate + Oxaloacetate  (cytosol)
   Genes: 1005471.3.1082.peg
   Rhea 21827; KEGG R00355; MetaNetX MNXR96079

14. threo-3-hydroxy-L-aspartate ammonia-lyase
   threo-3-Hydroxy-L-aspartate <=> Ammonium + Oxaloacetate  (cytosol)
   Genes: ECFDA505_RS20930 or WP_000695038.1

Subsystem: Alanine and aspartate metabolism